# Cardiolipin Biosynthesis CL(8:0/i-14:0/a-15:0/16:0) (SMP0497253)

Organism: Mus musculus
Category: Metabolite Pathway / Metabolic

## Reactions among these elements
1. Dihydroxyacetone phosphate + NADH => Glycerol 3-phosphate + NAD; catalysed by Glycerol-3-phosphate dehydrogenase [NAD(+)], cytoplasmic (Gpd1)
2. Octanoyl-CoA + Glycerol 3-phosphate => Coenzyme A + LysoPA(8:0/0:0); catalysed by Glycerol-3-phosphate acyltransferase (Gpam)
3. LysoPA(8:0/0:0) + Isotetradecanoyl-CoA => Coenzyme A + PA(8:0/i-14:0); catalysed by 1-Acyl-sn-glycerol-3-phosphate acyltransferase epsilon

## Proteins
Glycerol-3-phosphate dehydrogenase [NAD(+)], cytoplasmic (Gpd1, P13707); Glycerol-3-phosphate dehydrogenase [NAD(+)], cytoplasmic (Gpd1, Q5DTS5); 1-Acyl-sn-glycerol-3-phosphate acyltransferase epsilon (Agpat5, Q9D1E8); 1-acyl-sn-glycerol-3-phosphate acyltransferase epsilon (Agpat5, Q8CGN6); Phosphatidate cytidylyltransferase 2 (Cds2, Q99L43); Phosphatidate cytidylyltransferase 2 (Cds2, Q6NSU1); CDP-diacylglycerol--glycerol-3-phosphate 3-phosphatidyltransferase, mitochondrial (Pgs1, Q8BHF7); CDP-diacylglycerol--glycerol-3-phosphate 3-phosphatidyltransferase, mitochondrial (Pgs1, Q8R4R7); Phosphatidylglycerophosphatase and protein-tyrosine phosphatase 1 (Ptpmt1, Q66GT5); Phosphatidylglycerophosphatase and protein-tyrosine phosphatase 1 (Ptpmt1, Q9D622); Glycerol-3-phosphate acyltransferase; Cardiolipin synthase

## Genes in the diagram
Gpam, Crls1

## Metabolites
Coenzyme A; Cytidine monophosphate; Cytidine triphosphate; Dihydroxyacetone phosphate; Glycerol 3-phosphate; Hydrogen Ion; Isotetradecanoyl-CoA; LysoPA(8:0/0:0); NAD; NADH; Octanoyl-CoA; PA(8:0/i-14:0); PG(16:0/16:0); Phosphate; Pyrophosphate; Water

## Description
Cardiolipin (CL) is an important component of the inner mitochondrial membrane where it constitutes about 20% of the total lipid composition. It is essential for the optimal function of numerous enzymes that are involved in mitochondrial energy metabolism (Wikipedia). Cardiolipin biosynthesis occurs mainly in the mitochondria, but there also exists an alternative synthesis route for CDP-diacylglycerol that takes place in the endoplasmic reticulum. This second route may supplement this pathway. All membrane-localized enzymes are coloured dark green in the image. First, dihydroxyacetone phosphate (or glycerone phosphate) from glycolysis is used by the cytosolic enzyme glycerol-3-phosphate dehydrogenase [NAD(+)] to synthesize sn-glycerol 3-phosphate. Second, the mitochondrial outer membrane enzyme glycerol-3-phosphate acyltransferase esterifies an acyl-group to the sn-1 position of sn-glycerol 3-phosphate to form 1-acyl-sn-glycerol 3-phosphate (lysophosphatidic acid or LPA). Third, the enzyme 1-acyl-sn-glycerol-3-phosphate acyltransferase converts LPA into phosphatidic acid (PA or 1,2-diacyl-sn-glycerol 3-phosphate) by esterifying an acyl-group to the sn-2 position of the glycerol backbone. PA is then transferred to the inner mitochondrial membrane to continue cardiolipin synthesis. Fourth, magnesium-dependent phosphatidate cytidylyltransferase catalyzes the conversion of PA into CDP-diacylglycerol. Fifth, CDP-diacylglycerol--glycerol-3-phosphate 3-phosphatidyltransferase synthesizes phosphatidylglycerophosphate (PGP). Sixth, phosphatidylglycerophosphatase and protein-tyrosine phosphatase dephosphorylates PGP to form phosphatidylglycerol (PG). Last, cardiolipin synthase catalyzes the synthesis of cardiolipin by transferring a phosphatidyl group from a second CDP-diacylglycerol to PG. It requires a divalent metal cation cofactor.

## References
PMID 3027100, PMID 3755721, PMID 3015943, PMID 1721057, PMID 16682971, PMID 16141072